Lactobacillus sp. UBA5813 (Tjmoutinho/Lactobacillus): genome-scale metabolic model of Lactobacillus sp. UBA5813
File 1946729.3.xml in the GitHub repository Tjmoutinho/Lactobacillus.

The model has 894 reactions, 991 metabolites and 399 genes. Metabolites by compartment: cytosol 899, extracellular 92.
The model file names no subsystems; reactions are grouped by the subsystem or pathway that their identifiers have in BiGG, VMH, KEGG or MetaCyc, so a group may be only a fragment of its pathway.

Subsystems (reactions, genes):
- Reactions with no subsystem: 261, 177
- Transport: 93, 51
- Exchange and demand reactions: 93, 0
- Purine metabolism: 40, 37
- Pyrimidine metabolism: 33, 31
- Porphyrin and chlorophyll metabolism: 24, 1
- Fatty acid biosynthesis: 18, 4
- Glycolysis / Gluconeogenesis: 16, 19
- Glycine, serine and threonine metabolism: 16, 15
- Pentose phosphate pathway: 13, 13
- Amino sugar and nucleotide sugar metabolism: 12, 9
- Pantothenate and CoA biosynthesis: 10, 6
- One carbon pool by folate: 10, 7
- Terpenoid backbone biosynthesis: 9, 8
- Starch and sucrose metabolism: 8, 11
- Galactose metabolism: 8, 9
- Riboflavin metabolism: 8, 5
- Glycerophospholipid metabolism: 8, 9
- Peptidoglycan biosynthesis: 7, 4
- Alanine, aspartate and glutamate metabolism: 7, 6
- Lysine biosynthesis: 7, 4
- Arginine and proline metabolism: 7, 5
- Naphthalene degradation: 7, 3
- Ubiquinone and other terpenoid-quinone biosynthesis: 7, 1
- Nicotinate and nicotinamide metabolism: 7, 6
- Propanoate metabolism: 6, 9
- Vitamin B6 metabolism: 6, 3
- Pyruvate metabolism: 6, 7
- Fatty acid elongation: 6, 1
- Fructose and mannose metabolism: 6, 6
- Anthocyanin biosynthesis: 6, 1
- Pentose and glucuronate interconversions: 6, 7
- Thiamine metabolism: 6, 6
- Primary bile acid biosynthesis: 4, 1
- Cysteine and methionine metabolism: 4, 5
- Atrazine degradation: 4, 3
- Retinol metabolism: 4, 3
- Glyoxylate and dicarboxylate metabolism: 4, 5
- Valine, leucine and isoleucine degradation: 4, 2
- Geraniol degradation: 3, 1
- Histidine metabolism: 3, 4
- Chloroalkane and chloroalkene degradation: 3, 3
- Drug metabolism - cytochrome P450: 3, 2
- Glutathione metabolism: 3, 3
- D-Glutamine and D-glutamate metabolism: 3, 3
- Limonene and pinene degradation: 2, 1
- Methane metabolism: 2, 4
- Taurine and hypotaurine metabolism: 2, 4
- Fatty Acid Degradation: 2, 3
- Steroid biosynthesis: 2, 1
- Carbon fixation in photosynthetic organisms: 2, 2
- Ether lipid metabolism: 2, 1
- Polycyclic aromatic hydrocarbon degradation: 2, 1
- Tryptophan metabolism: 2, 1
- D-Alanine metabolism: 2, 2
- Carotenoid biosynthesis: 2, 2
- Glycerolipid metabolism: 2, 4
- Benzoate degradation: 2, 3
- Drug metabolism - other enzymes: 2, 2
- Tyrosine metabolism: 2, 3
- Folate biosynthesis: 2, 1
- S-adenosyl-L-methionine cycle I: 1, 1
- (aminomethyl)phosphonate degradation: 1, 1
- beta-Alanine metabolism: 1, 1
- Phosphonate and phosphinate metabolism: 1, 1
- pyruvate fermentation to opines: 1, 1
- Phenylalanine metabolism: 1, 1
- L-proline biosynthesis II (from arginine): 1, 3
- poly(ribitol phosphate) wall teichoic acid biosynthesis I (B. subtilis): 1, 1
- Sphingolipid metabolism: 1, 1
- fructan biosynthesis: 1, 1
- glycerol degradation I: 1, 1
- citrate lyase activation: 1, 1
- Clavulanic acid biosynthesis: 1, 1
- Synthesis and degradation of ketone bodies: 1, 1
- succinoglycan biosynthesis: 1, 1
- Lysine degradation: 1, 0
- Flavone and flavonol biosynthesis: 1, 1
- Butanoate metabolism: 1, 1
- Streptomycin biosynthesis: 1, 2
- rubber biosynthesis: 1, 1
- Nitrogen metabolism: 1, 2
- sophoraflavanone G biosynthesis: 1, 1
- glycerol degradation V: 1, 3
- heterolactic fermentation: 1, 1
- ATP biosynthesis: 1, 5
- Citrate cycle (TCA cycle): 1, 1
- Lipopolysaccharide biosynthesis: 1, 1
- superpathway of methylglyoxal degradation: 1, 2
- dibenzothiophene desulfurization: 1, 2
- Cyanoamino acid metabolism: 1, 1
- Metabolism of xenobiotics by cytochrome P450: 1, 2
- Ascorbate and aldarate metabolism: 1, 1
- Glycosphingolipid biosynthesis - ganglio series: 1, 1
- vicianin bioactivation: 1, 1
- L-lysine biosynthesis V: 1, 1
- C5-Branched dibasic acid metabolism: 1, 1
- sedoheptulose bisphosphate bypass: 1, 3
- pentose phosphate pathway (oxidative branch) I: 1, 1
- superpathway of pentose and pentitol degradation: 1, 1
- L-isoleucine degradation I: 1, 0
- superpathway of chorismate metabolism: 1, 0
- enterobacterial common antigen biosynthesis: 1, 0
- L-leucine degradation I: 1, 0

Biomass reaction GramPositiveBiomass auto biomass: 41.2914 ATP + 0.00793966 NAD + 0.00793966 NADP + 0.00793966 CoA + 0.00793966 FAD + 0.00793966 Pyridoxal phosphate + 0.00793966 S-Adenosyl-L-methionine + 0.261005 L-Glutamate + 0.00793966 Heme + 0.00793966 Mn2+ + 0.409331 Glycine + 0.00793966 Zn2+ + 0.267561 L-Alanine + 0.0424026 GTP + 0.323695 L-Lysine + 0.148326 L-Aspartate + 0.00793966 GSH + 0.00793966 Sulfate + 0.193398 L-Arginine + 0.0261242 CTP + 0.261005 L-Glutamine + 0.216753 L-Serine + 0.00793966 TPP + 0.00793966 Cu2+ + 0.113498 L-Methionine + 0.0282247 UTP + 0.00793966 Ca2+ + 0.0544956 L-Tryptophan + 0.176189 L-Phenylalanine + 41.257 H+ + 0.11104 L-Tyrosine + 0.056954 L-Cysteine + 0.00793966 Tetrahydrofolate + 0.00793966 Cl- + 0.34746 L-Leucine + 0.0166501 dATP + 0.00793966 Putrescine + 0.0819482 L-Histidine + 0.161028 L-Proline + 0.148326 L-Asparagine + 0.00793966 Co2+ + 0.307716 L-Valine + 0.186842 L-Threonine + 0.00793966 Calomide + 0.00793966 10-Formyltetrahydrofolate + 0.00793966 K+ + 0.00793966 Riboflavin + 0.0102266 dGTP + 0.00793966 Mg + 0.00793966 Spermidine + 0.270429 L-Isoleucine + 0.00793966 5-Methyltetrahydrofolate + 0.0102266 dCTP + 0.0166501 TTP + 0.00793966 Siroheme + 0.00180606 Bactoprenyl diphosphate + 0.00793966 Fe2+ + 0.00793966 fe3 + 0.00180606 tcam + 0.00793966 ACP + 0.00793966 2-Demethylmenaquinone 8 + 0.00793966 Menaquinone 8 + 0.00858713 phosphatidylethanolamine dioctadecanoyl + 0.00858713 Phosphatidylglycerol dioctadecanoyl + 0.00793966 Ubiquinone-8 + 0.00180606 Peptidoglycan polymer (n subunits) + 0.00180606 glycerol teichoic acid (n=45), linked, unsubstituted + 0.00180606 glycerol teichoic acid (n=45), linked, D-ala substituted + 0.00180606 glycerol teichoic acid (n=45), linked, glucose substituted + 0.00858713 Diisoheptadecanoylphosphatidylethanolamine + 0.00858713 Dianteisoheptadecanoylphosphatidylethanolamine + 0.00858713 Diisoheptadecanoylphosphatidylglycerol + 0.00858713 Dianteisoheptadecanoylphosphatidylglycerol + 0.00180606 Stearoyllipoteichoic acid (n=24), linked, unsubstituted + 0.00180606 Isoheptadecanoyllipoteichoic acid (n=24), linked, unsubstituted + 0.00180606 Anteisoheptadecanoyllipoteichoic acid (n=24), linked, unsubstituted + 0.00180606 Stearoyllipoteichoic acid (n=24), linked, glucose substituted + 0.00180606 Isoheptadecanoyllipoteichoic acid (n=24), linked, glucose substituted + 0.00180606 Anteisoheptadecanoyllipoteichoic acid (n=24), linked, glucose substituted + 0.00180606 Stearoyllipoteichoic acid (n=24), linked, N-acetyl-D-glucosamine + 0.00180606 Isoheptadecanoyllipoteichoic acid (n=24), linked, N-acetyl-D-glucosamine + 0.00180606 Anteisoheptadecanoyllipoteichoic acid (n=24), linked, N-acetyl-D-glucosamine + 0.00180606 Stearoyllipoteichoic acid (n=24), linked, D-alanine substituted + 0.00180606 Isoheptadecanoyllipoteichoic acid (n=24), linked, D-alanine substituted + 0.00180606 Anteisoheptadecanoyllipoteichoic acid (n=24), linked, D-alanine substituted + 0.00858713 Stearoylcardiolipin (B. subtilis) + 0.00858713 Isoheptadecanoylcardiolipin (B. subtilis) + 0.00858713 Anteisoheptadecanoylcardiolipin (B. subtilis) + Protein biosynthesis + DNA replication + RNA transcription => 45.354 H2O + 41.257 ADP + 41.2491 Phosphate + 0.1849 PPi + 0.00793966 Dimethylbenzimidazole + 0.00793966 Cobinamide + Biomass + 0.00793966 apo-ACP + 0.00722423 Peptidoglycan polymer (n-1 subunits)